superpathway of chorismate metabolism in Escherichia coli KO11FL
Subsystem of Unknown_SEED_model (yw595/SEED), a genome-scale metabolic model of Escherichia coli KO11FL. It holds 3 reactions and 4 genes.
The model file names no subsystems; reactions are grouped by the subsystem or pathway that their identifiers have in BiGG, VMH, KEGG or MetaCyc, so a group may be only a fragment of its pathway.

reaction | equation | compartment | EC | gene rule | PMID
1,4-dihydroxy-2-naphthoate octaprenyltransferase | H+ + 1-4-Dihydroxy-2-naphthoate + Farnesylfarnesylgeraniol <-> CO2 + PPi + 2-Demethylmenaquinol 8 | cytosol | 2.5.1.74 | peg.4949 | -
GTP 7,8-8,9-dihydrolase | H2O + GTP <-> Formate + H+ + 7,8-Dihydroneopterin 3'-triphosphate | cytosol | 3.5.4.16 | peg.285 and peg.286 | -
ATP:2,3-dihydroxybenzoate adenylyltransferase | ATP + H+ + 2,3-Dihydroxybenzoate <-> PPi + (2,3-Dihydroxybenzoyl)adenylate | cytosol | 6.3.2.- | peg.2020 | -

Genes: peg.4949, peg.285, peg.286, peg.2020